blankName (saracardoso/Metabolic_Models): Beta oxidation of even-chain fatty acids (mitochondrial)
Organism: Homo sapiens
59 reactions and 13 genes.

reaction | equation | compartment | EC | gene rule | PMID
MAR03107 | docosanoyl-CoA + FAD → (2E)-docosenoyl-CoA + FADH2 | mitochondria | 1.3.8.7, 1.3.8.8, 1.3.8.9, 1.3.99.- | ACADVL or ACADL or ACADM or ACAD9 | -
MAR03108 | (2E)-docosenoyl-CoA + H2O → 3-hydroxydocosanoyl-CoA | mitochondria | 4.2.1.17 | HADHA and EHHADH and ECHS1 | -
MAR03109 | 3-hydroxydocosanoyl-CoA + NAD+ → 3-oxodocosanoyl-CoA + H+ + NADH | mitochondria | 1.1.1.35, 1.1.1.211 | HSD17B10 and HADHA and HADH | -
MAR03110 | 3-oxodocosanoyl-CoA + CoA → acetyl-CoA + eicosanoyl-CoA | mitochondria | 2.3.1.16, 1.1.1.211 | HADHA and HADHB and ACAA2 | -
MAR03111 | eicosanoyl-CoA + FAD → (2E)-eicosenoyl-CoA + FADH2 | mitochondria | 1.3.8.7, 1.3.8.8, 1.3.8.9, 1.3.99.- | ACADVL or ACADL or ACADM or ACAD9 | -
MAR03112 | (2E)-eicosenoyl-CoA + H2O → 3-hydroxyeicosanoyl-CoA | mitochondria | 4.2.1.17 | HADHA and EHHADH and ECHS1 | -
MAR03113 | 3-hydroxyeicosanoyl-CoA + NAD+ → 3-oxoeicosanoyl-CoA + H+ + NADH | mitochondria | 1.1.1.35, 1.1.1.211 | HSD17B10 and HADHA and HADH | -
MAR03114 | 3-oxoeicosanoyl-CoA + CoA → acetyl-CoA + stearoyl-CoA | mitochondria | 2.3.1.16, 1.1.1.211 | HADHA and HADHB and ACAA2 | -
MAR03115 | FAD + stearoyl-CoA → (2E)-octadecenoyl-CoA + FADH2 | mitochondria | 1.3.8.7, 1.3.8.8, 1.3.8.9, 1.3.99.- | ACADVL or ACADL or ACADM or ACAD9 | -
MAR03116 | (2E)-octadecenoyl-CoA + H2O → 3-hydroxyoctadecanoyl-CoA | mitochondria | 4.2.1.17 | HADHA and EHHADH and ECHS1 | -
MAR03117 | 3-hydroxyoctadecanoyl-CoA + NAD+ → 3-oxooctadecanoyl-CoA + H+ + NADH | mitochondria | 1.1.1.35, 1.1.1.211 | HSD17B10 and HADHA and HADH | -
MAR03118 | 3-oxooctadecanoyl-CoA + CoA → acetyl-CoA + palmitoyl-CoA | mitochondria | 2.3.1.16, 1.1.1.211 | HADHA and HADHB and ACAA2 | -
MAR03121 | FAD + palmitoyl-CoA → (2E)-hexadecenoyl-CoA + FADH2 | mitochondria | 1.3.8.7, 1.3.8.8, 1.3.8.9, 1.3.99.- | ACADVL or ACADL or ACADM or ACAD9 | 13295225, 1540149
MAR03122 | (2E)-hexadecenoyl-CoA + H2O → (S)-3-hydroxyhexadecanoyl-CoA | mitochondria | 4.2.1.17 | HADHA and EHHADH and ECHS1 | 8012501, 8188243, 1550553
MAR03123 | (S)-3-hydroxyhexadecanoyl-CoA + NAD+ → 3-oxopalmitoyl-CoA + H+ + NADH | mitochondria | 1.1.1.35, 1.1.1.211 | HSD17B10 and HADHA and HADH | 10231530, 10329704, 1550553, 1651711, 7150615, 8188243, 8687463, 9553139
MAR03125 | 3-oxopalmitoyl-CoA + CoA → acetyl-CoA + myristoyl-CoA | mitochondria | 2.3.1.16, 1.1.1.211 | HADHA and HADHB and ACAA2 | 10706581, 1121274, 1679347, 3194209, 6378901, 8241273
MAR03128 | FAD + myristoyl-CoA → (2E)-tetradecenoyl-CoA + FADH2 | mitochondria | 1.3.8.7, 1.3.8.8, 1.3.8.9, 1.3.99.- | ACADVL or ACADL or ACADM or ACAD9 | 13295225, 1540149
MAR03129 | (2E)-tetradecenoyl-CoA + H2O → (S)-3-hydroxytetradecanoyl-CoA | mitochondria | 4.2.1.17 | HADHA and EHHADH and ECHS1 | 8012501, 8188243, 1550553
MAR03130 | (S)-3-hydroxytetradecanoyl-CoA + NAD+ → 3-oxotetradecanoyl-CoA + H+ + NADH | mitochondria | 1.1.1.35, 1.1.1.211 | HSD17B10 and HADHA and HADH | 10231530, 10329704, 1550553, 1651711, 7150615, 8188243, 8687463, 9553139, 1550553
MAR03132 | 3-oxotetradecanoyl-CoA + CoA → acetyl-CoA + lauroyl-CoA | mitochondria | 2.3.1.16, 1.1.1.211 | HADHA and HADHB and ACAA2 | 1121274, 1679347, 3194209, 6378901, 8241273, 1550553
MAR03135 | FAD + lauroyl-CoA → (2E)-dodecenoyl-CoA + FADH2 | mitochondria | 1.3.8.7, 1.3.8.8, 1.3.8.9, 1.3.99.- | ACADVL or ACADL or ACADM or ACAD9 | 13295225, 1540149
MAR03136 | (2E)-dodecenoyl-CoA + H2O → (S)-3-hydroxydodecanoyl-CoA | mitochondria | 4.2.1.17 | HADHA and EHHADH and ECHS1 | 8012501, 8188243, 13295248
MAR03137 | (S)-3-hydroxydodecanoyl-CoA + NAD+ → 3-oxododecanoyl-CoA + H+ + NADH | mitochondria | 1.1.1.35, 1.1.1.211 | HSD17B10 and HADHA and HADH | 10231530, 10329704, 1550553, 1651711, 7150615, 8188243, 8687463, 9553139, 8687463
MAR03139 | 3-oxododecanoyl-CoA + CoA → acetyl-CoA + decanoyl-CoA | mitochondria | 2.3.1.16, 1.1.1.211 | HADHA and HADHB and ACAA2 | 1121274, 1679347, 3194209, 6378901, 8241273, 1550553
MAR03142 | decanoyl-CoA + FAD → (2E)-decenoyl-CoA + FADH2 | mitochondria | 1.3.8.7, 1.3.99.- | ACADM or ACAD9 | 13295225, 3597357
MAR03143 | (2E)-decenoyl-CoA + H2O → (S)-hydroxydecanoyl-CoA | mitochondria | 4.2.1.17 | HADHA and EHHADH and ECHS1 | 8012501, 8188243, 13295248
MAR03144 | (S)-hydroxydecanoyl-CoA + NAD+ → 3-oxodecanoyl-CoA + H+ + NADH | mitochondria | 1.1.1.35, 1.1.1.211 | HSD17B10 and HADHA and HADH | 10231530, 10329704, 1550553, 1651711, 7150615, 8188243, 8687463, 9553139, 8687463
MAR03146 | 3-oxodecanoyl-CoA + CoA → acetyl-CoA + octanoyl-CoA | mitochondria | 2.3.1.16, 1.1.1.211 | HADHA and HADHB and ACAA2 | 1121274, 1679347, 3194209, 6378901, 8241273, 1550553
MAR03149 | FAD + octanoyl-CoA → (2E)-octenoyl-CoA + FADH2 | mitochondria | 1.3.8.7, 1.3.99.- | ACADM or ACAD9 | 13295225, 3597357
MAR03150 | (2E)-octenoyl-CoA + H2O → (S)-hydroxyoctanoyl-CoA | mitochondria | 4.2.1.17 | HADHA and EHHADH and ECHS1 | 8012501, 8188243, 13295248
MAR03151 | (S)-hydroxyoctanoyl-CoA + NAD+ → 3-oxooctanoyl-CoA + H+ + NADH | mitochondria | 1.1.1.35, 1.1.1.211 | HSD17B10 and HADHA and HADH | 10231530, 10329704, 1550553, 1651711, 7150615, 8188243, 8687463, 9553139, 8687463
MAR03153 | 3-oxooctanoyl-CoA + CoA → acetyl-CoA + hexanoyl-CoA | mitochondria | 2.3.1.16, 1.1.1.211 | HADHA and HADHB and ACAA2 | 1121274, 1679347, 3194209, 6378901, 8241273, 1550553
MAR03156 | FAD + hexanoyl-CoA → (2E)-hexenoyl-CoA + FADH2 | mitochondria | 1.3.8.5 | ACADSB | 13295225, 3597357
MAR03157 | (2E)-hexenoyl-CoA + H2O → (S)-hydroxyhexanoyl-CoA | mitochondria | 4.2.1.17 | HADHA and EHHADH and ECHS1 | 8012501, 8188243, 13295248
MAR03158 | (S)-hydroxyhexanoyl-CoA + NAD+ → 3-oxohexanoyl-CoA + H+ + NADH | mitochondria | 1.1.1.35, 1.1.1.211 | HSD17B10 and HADHA and HADH | 10231530, 10329704, 1550553, 1651711, 7150615, 8188243, 8687463, 9553139, 8687463
MAR03160 | 3-oxohexanoyl-CoA + CoA → acetyl-CoA + butyryl-CoA | mitochondria | 2.3.1.16, 1.1.1.211 | HADHA and HADHB and ACAA2 | 10806397, 1121274, 1679347, 1735445, 1979337, 2048733, 3194209, 6378901, 8241273, 1550553
MAR03398 | (9E)-tetradecenoyl-CoA + 6 CoA + 5 FAD + 6 H2O + 6 NAD+ → 7 acetyl-CoA + 5 FADH2 + 6 H+ + 6 NADH | mitochondria | 4.2.1.17, 1.1.1.35, 1.1.1.211, 1.3.8.7, 1.3.8.8, 1.3.8.9, 2.3.1.16 | ACAA1 or HSD17B10 or ACADVL or HADHA or ACADL or ACADM or ECHS1 or HADHB or HADH or ACAA2 or ACAD9 | -
MAR03406 | (13Z)-octadecenoyl-CoA + 8 CoA + 7 FAD + 8 H2O + 8 NAD+ → 9 acetyl-CoA + 7 FADH2 + 8 H+ + 8 NADH | mitochondria | 4.2.1.17, 1.1.1.35, 1.1.1.211, 1.3.8.7, 1.3.8.8, 1.3.8.9, 2.3.1.16 | ACAA1 or HSD17B10 or ACADVL or HADHA or ACADL or ACADM or ECHS1 or HADHB or HADH or ACAA2 or ACAD9 | -
MAR03407 | (9E)-octadecenoyl-CoA + 8 CoA + 7 FAD + 8 H2O + 8 NAD+ → 9 acetyl-CoA + 7 FADH2 + 8 H+ + 8 NADH | mitochondria | 4.2.1.17, 1.1.1.35, 1.1.1.211, 1.3.8.7, 1.3.8.8, 1.3.8.9, 2.3.1.16 | ACAA1 or HSD17B10 or ACADVL or HADHA or ACADL or ACADM or ECHS1 or HADHB or HADH or ACAA2 or ACAD9 | -
MAR03408 | (7Z)-octadecenoyl-CoA + 8 CoA + 7 FAD + 8 H2O + 8 NAD+ → 9 acetyl-CoA + 7 FADH2 + 8 H+ + 8 NADH | mitochondria | 4.2.1.17, 1.1.1.35, 1.1.1.211, 1.3.8.7, 1.3.8.8, 1.3.8.9, 2.3.1.16 | ACAA1 or HSD17B10 or ACADVL or HADHA or ACADL or ACADM or ECHS1 or HADHB or HADH or ACAA2 or ACAD9 | -
MAR03409 | (6Z,9Z)-octadecadienoyl-CoA + 8 CoA + 6 FAD + 8 H2O + 8 NAD+ → 9 acetyl-CoA + 6 FADH2 + 8 H+ + 8 NADH | mitochondria | 4.2.1.17, 1.1.1.35, 1.1.1.211, 1.3.8.7, 1.3.8.8, 1.3.8.9, 2.3.1.16 | ACAA1 or HSD17B10 or ACADVL or HADHA or ACADL or ACADM or ECHS1 or HADHB or HADH or ACAA2 or ACAD9 | -
MAR03411 | 9-eicosenoyl-CoA + 9 CoA + 8 FAD + 9 H2O + 9 NAD+ → 10 acetyl-CoA + 8 FADH2 + 9 H+ + 9 NADH | mitochondria | 4.2.1.17, 1.1.1.35, 1.1.1.211, 1.3.8.7, 1.3.8.8, 1.3.8.9, 2.3.1.16 | ACAA1 or HSD17B10 or ACADVL or HADHA or ACADL or ACADM or ECHS1 or HADHB or HADH or ACAA2 or ACAD9 | -
MAR03413 | (8Z,11Z)-eicosadienoyl-CoA + 9 CoA + 7 FAD + 9 H2O + 9 NAD+ → 10 acetyl-CoA + 7 FADH2 + 9 H+ + 9 NADH | mitochondria | 4.2.1.17, 1.1.1.35, 1.1.1.211, 1.3.8.7, 1.3.8.8, 1.3.8.9, 2.3.1.16 | ACAA1 or HSD17B10 or ACADVL or HADHA or ACADL or ACADM or ECHS1 or HADHB or HADH or ACAA2 or ACAD9 | -
MAR03414 | (5Z,8Z,11Z)-eicosatrienoyl-CoA + 9 CoA + 6 FAD + 9 H2O + 9 NAD+ → 10 acetyl-CoA + 6 FADH2 + 9 H+ + 9 NADH | mitochondria | 4.2.1.17, 1.1.1.35, 1.1.1.211, 1.3.8.7, 1.3.8.8, 1.3.8.9, 2.3.1.16 | ACAA1 or HSD17B10 or ACADVL or HADHA or ACADL or ACADM or ECHS1 or HADHB or HADH or ACAA2 or ACAD9 | -
MAR03416 | (11Z)-docosenoyl-CoA + 10 CoA + 9 FAD + 10 H2O + 10 NAD+ → 11 acetyl-CoA + 9 FADH2 + 10 H+ + 10 NADH | mitochondria | 4.2.1.17, 1.1.1.35, 1.1.1.211, 1.3.8.7, 1.3.8.8, 1.3.8.9, 2.3.1.16 | ACAA1 or HSD17B10 or ACADVL or HADHA or ACADL or ACADM or ECHS1 or HADHB or HADH or ACAA2 or ACAD9 | -
MAR03421 | (7Z,10Z,13Z,16Z)-docosatetraenoyl-CoA + 10 CoA + 6 FAD + 10 H2O + 10 NAD+ → 11 acetyl-CoA + 6 FADH2 + 10 H+ + 10 NADH | mitochondria | 4.2.1.17, 1.1.1.35, 1.1.1.211, 1.3.8.7, 1.3.8.8, 1.3.8.9, 2.3.1.16 | ACAA1 or HSD17B10 or ACADVL or HADHA or ACADL or ACADM or ECHS1 or HADHB or HADH or ACAA2 or ACAD9 | -
MAR03422 | (4Z,7Z,10Z,13Z,16Z)-docosapentaenoyl-CoA + 10 CoA + 5 FAD + 10 H2O + 10 NAD+ → 11 acetyl-CoA + 5 FADH2 + 10 H+ + 10 NADH | mitochondria | 4.2.1.17, 1.1.1.35, 1.1.1.211, 1.3.8.7, 1.3.8.8, 1.3.8.9, 2.3.1.16 | ACAA1 or HSD17B10 or ACADVL or HADHA or ACADL or ACADM or ECHS1 or HADHB or HADH or ACAA2 or ACAD9 | -
MAR03423 | (11Z,14Z)-eicosadienoyl-CoA + 9 CoA + 7 FAD + 9 H2O + 9 NAD+ → 10 acetyl-CoA + 7 FADH2 + 9 H+ + 9 NADH | mitochondria | 4.2.1.17, 1.1.1.35, 1.1.1.211, 1.3.8.7, 1.3.8.8, 1.3.8.9, 2.3.1.16 | ACAA1 or HSD17B10 or ACADVL or HADHA or ACADL or ACADM or ECHS1 or HADHB or HADH or ACAA2 or ACAD9 | -
MAR03424 | (13Z,16Z)-docosadienoyl-CoA + 10 CoA + 8 FAD + 10 H2O + 10 NAD+ → 11 acetyl-CoA + 8 FADH2 + 10 H+ + 10 NADH | mitochondria | 4.2.1.17, 1.1.1.35, 1.1.1.211, 1.3.8.7, 1.3.8.8, 1.3.8.9, 2.3.1.16 | ACAA1 or HSD17B10 or ACADVL or HADHA or ACADL or ACADM or ECHS1 or HADHB or HADH or ACAA2 or ACAD9 | -
MAR03425 | 10,13,16-docosatrienoyl-CoA + 10 CoA + 7 FAD + 10 H2O + 10 NAD+ → 11 acetyl-CoA + 7 FADH2 + 10 H+ + 10 NADH | mitochondria | 4.2.1.17, 1.1.1.35, 1.1.1.211, 1.3.8.7, 1.3.8.8, 1.3.8.9, 2.3.1.16 | ACAA1 or HSD17B10 or ACADVL or HADHA or ACADL or ACADM or ECHS1 or HADHB or HADH or ACAA2 or ACAD9 | -
MAR03426 | 8 CoA + 5 FAD + 8 H2O + linolenoyl-CoA + 8 NAD+ → 9 acetyl-CoA + 5 FADH2 + 8 H+ + 8 NADH | mitochondria | 4.2.1.17, 1.1.1.35, 1.1.1.211, 1.3.8.7, 1.3.8.8, 1.3.8.9, 2.3.1.16 | ACAA1 or HSD17B10 or ACADVL or HADHA or ACADL or ACADM or ECHS1 or HADHB or HADH or ACAA2 or ACAD9 | -
MAR09719 | (6Z,9Z,12Z,15Z)-octadecatetraenoyl-CoA + 8 CoA + 4 FAD + 8 H2O + 8 NAD+ → 9 acetyl-CoA + 4 FADH2 + 8 H+ + 8 NADH | mitochondria | 4.2.1.17, 1.1.1.35, 1.1.1.211, 1.3.8.7, 1.3.8.8, 1.3.8.9, 2.3.1.16 | ACAA1 or HSD17B10 or ACADVL or HADHA or ACADL or ACADM or ECHS1 or HADHB or HADH or ACAA2 or ACAD9 | -
MAR03427 | (8Z,11Z,14Z,17Z)-eicosatetraenoyl-CoA + 9 CoA + 5 FAD + 9 H2O + 9 NAD+ → 10 acetyl-CoA + 5 FADH2 + 9 H+ + 9 NADH | mitochondria | 4.2.1.17, 1.1.1.35, 1.1.1.211, 1.3.8.7, 1.3.8.8, 1.3.8.9, 2.3.1.16 | ACAA1 or HSD17B10 or ACADVL or HADHA or ACADL or ACADM or ECHS1 or HADHB or HADH or ACAA2 or ACAD9 | -
MAR03428 | (5Z,8Z,11Z,14Z,17Z)-eicosapentaenoyl-CoA + 9 CoA + 4 FAD + 9 H2O + 9 NAD+ → 10 acetyl-CoA + 4 FADH2 + 9 H+ + 9 NADH | mitochondria | 4.2.1.17, 1.1.1.35, 1.1.1.211, 1.3.8.7, 1.3.8.8, 1.3.8.9, 2.3.1.16 | ACAA1 or HSD17B10 or ACADVL or HADHA or ACADL or ACADM or ECHS1 or HADHB or HADH or ACAA2 or ACAD9 | -
MAR03429 | (7Z,10Z,13Z,16Z,19Z)-docosapentaenoyl-CoA + 10 CoA + 5 FAD + 10 H2O + 10 NAD+ → 11 acetyl-CoA + 5 FADH2 + 10 H+ + 10 NADH | mitochondria | 4.2.1.17, 1.1.1.35, 1.1.1.211, 1.3.8.7, 1.3.8.8, 1.3.8.9, 2.3.1.16 | ACAA1 or HSD17B10 or ACADVL or HADHA or ACADL or ACADM or ECHS1 or HADHB or HADH or ACAA2 or ACAD9 | -
MAR03430 | (4Z,7Z,10Z,13Z,16Z,19Z)-docosahexaenoyl-CoA + 10 CoA + 4 FAD + 10 H2O + 10 NAD+ → 11 acetyl-CoA + 4 FADH2 + 10 H+ + 10 NADH | mitochondria | 4.2.1.17, 1.1.1.35, 1.1.1.211, 1.3.8.7, 1.3.8.8, 1.3.8.9, 2.3.1.16 | ACAA1 or HSD17B10 or ACADVL or HADHA or ACADL or ACADM or ECHS1 or HADHB or HADH or ACAA2 or ACAD9 | -
MAR03431 | (11Z,14Z,17Z)-eicosatrienoyl-CoA + 9 CoA + 6 FAD + 9 H2O + 9 NAD+ → 10 acetyl-CoA + 6 FADH2 + 9 H+ + 9 NADH | mitochondria | 4.2.1.17, 1.1.1.35, 1.1.1.211, 1.3.8.7, 1.3.8.8, 1.3.8.9, 2.3.1.16 | ACAA1 or HSD17B10 or ACADVL or HADHA or ACADL or ACADM or ECHS1 or HADHB or HADH or ACAA2 or ACAD9 | -
MAR03432 | 13,16,19-docosatrienoyl-CoA + 10 CoA + 7 FAD + 10 H2O + 10 NAD+ → 11 acetyl-CoA + 7 FADH2 + 10 H+ + 10 NADH | mitochondria | 4.2.1.17, 1.1.1.35, 1.1.1.211, 1.3.8.7, 1.3.8.8, 1.3.8.9, 2.3.1.16 | ACAA1 or HSD17B10 or ACADVL or HADHA or ACADL or ACADM or ECHS1 or HADHB or HADH or ACAA2 or ACAD9 | -
MAR03433 | 10,13,16,19-docosatetraenoyl-CoA + 10 CoA + 6 FAD + 10 H2O + 10 NAD+ → 11 acetyl-CoA + 6 FADH2 + 10 H+ + 10 NADH | mitochondria | 4.2.1.17, 1.1.1.35, 1.1.1.211, 1.3.8.7, 1.3.8.8, 1.3.8.9, 2.3.1.16 | ACAA1 or HSD17B10 or ACADVL or HADHA or ACADL or ACADM or ECHS1 or HADHB or HADH or ACAA2 or ACAD9 | -

Genes: ACADVL, ACADL, ACADM, ACAD9, HADHA, EHHADH, ECHS1, HSD17B10, HADH, HADHB, ACAA2, ACADSB, ACAA1